Cardiolipin Biosynthesis CL(i-15:0/18:2(9Z,11Z)/23:0/a-25:0) (PW244169)

Organism: Homo sapiens
Category: Metabolic

Summary
Cardiolipin (CL) is an important component of the inner mitochondrial membrane where it constitutes about 20% of the total lipid composition. It is essential for the optimal function of numerous enzymes that are involved in mitochondrial energy metabolism (Wikipedia). Cardiolipin biosynthesis occurs mainly in the mitochondria, but there also exists an alternative synthesis route for CDP-diacylglycerol that takes place in the endoplasmic reticulum. This second route may supplement this pathway. All membrane-localized enzymes are coloured dark green in the image. First, dihydroxyacetone phosphate (or glycerone phosphate) from glycolysis is used by the cytosolic enzyme glycerol-3-phosphate dehydrogenase [NAD(+)] to synthesize sn-glycerol 3-phosphate. Second, the mitochondrial outer membrane enzyme glycerol-3-phosphate acyltransferase esterifies an acyl-group to the sn-1 position of sn-glycerol 3-phosphate to form 1-acyl-sn-glycerol 3-phosphate (lysophosphatidic acid or LPA). Third, the enzyme 1-acyl-sn-glycerol-3-phosphate acyltransferase converts LPA into phosphatidic acid (PA or 1,2-diacyl-sn-glycerol 3-phosphate) by esterifying an acyl-group to the sn-2 position of the glycerol backbone. PA is then transferred to the inner mitochondrial membrane to continue cardiolipin synthesis. Fourth, magnesium-dependent phosphatidate cytidylyltransferase catalyzes the conversion of PA into CDP-diacylglycerol. Fifth, CDP-diacylglycerol--glycerol-3-phosphate 3-phosphatidyltransferase synthesizes phosphatidylglycerophosphate (PGP). Sixth, phosphatidylglycerophosphatase and protein-tyrosine phosphatase dephosphorylates PGP to form phosphatidylglycerol (PG). Last, cardiolipin synthase catalyzes the synthesis of cardiolipin by transferring a phosphatidyl group from a second CDP-diacylglycerol to PG. It requires a divalent metal cation cofactor.

Reactions among these elements
1. Dihydroxyacetone phosphate + NADH => Glycerol 3-phosphate + NAD; enzyme: Glycerol-3-phosphate dehydrogenase [NAD(+)], cytoplasmic (GPD1)
2. Isopentadecanoyl-CoA + Glycerol 3-phosphate => Coenzyme A + LysoPA(i-15:0/0:0); enzyme: Glycerol-3-phosphate acyltransferase

Proteins
Glycerol-3-phosphate dehydrogenase [NAD(+)], cytoplasmic (GPD1, P21695); 1-Acyl-sn-glycerol-3-phosphate acyltransferase epsilon (AGPAT5, Q9NUQ2); Phosphatidate cytidylyltransferase 2 (CDS2, O95674); CDP-diacylglycerol--glycerol-3-phosphate 3-phosphatidyltransferase, mitochondrial (PGS1, Q32NB8); Phosphatidylglycerophosphatase and protein-tyrosine phosphatase 1 (PTPMT1, Q8WUK0); Cardiolipin synthase (CRLS1, Q9UJA2); Glycerol-3-phosphate acyltransferase

Genes in the diagram
GPAM

Metabolites
(9Z,11Z)-Octadecadienoyl-CoA; CDP-DG(i-15:0/18:2(9Z,11Z)); Coenzyme A; Cytidine monophosphate; Cytidine triphosphate; Dihydroxyacetone phosphate; Glycerol 3-phosphate; Hydrogen Ion; Isopentadecanoyl-CoA; LysoPA(i-15:0/0:0); NAD; NADH; PG(16:0/16:0); Phosphate; Pyrophosphate; Water

References
PMID 16678169, PMID 21173190, PMID 22409430, PMID 18238778